# Base excision repair - Chlamydia trachomatis L3/404/LN
KEGG pathway ctrn03410
Organism: Chlamydia trachomatis L3/404/LN (Prokaryotes > Bacteria > Chlamydiota > Chlamydia)
Derived from the reference map by orthology, which does not show that the pathway is active here.
Class: Genetic Information Processing > Replication and repair

[Genes]
* L3404_00736: endonuclease III [K10773; EC 3.2.2.-, 4.2.99.18]
* L3404_00638: uracil-DNA glycosylase [K03648; EC 3.2.2.27]
* L3404_00108: adenine DNA glycosylase [K03575; EC 3.2.2.31]
* L3404_00656: endonuclease IV [K01151; EC 3.1.21.2]
* L3404_00467: ssDNA exonuclease RecJ [K07462; EC 3.1.-.-]
* L3404_00150: NAD-dependent DNA ligase LigA [K01972; EC 6.5.1.2]
